One subsystem of Lactobacillus plantarum strain UC8491 (Tjmoutinho/Lactobacillus), a genome-scale metabolic model of Lactiplantibacillus plantarum: 3 reactions and 5 genes.
The model file names no subsystems; reactions are grouped by the subsystem or pathway that their identifiers have in BiGG, VMH, KEGG or MetaCyc, so a group may be only a fragment of its pathway.

reaction | equation | compartment | EC | gene rule | PMID
4-hydroxy-5-phenyltetrahydro-1,3-oxazin-2-one:NAD+ oxidoreductase | NAD + 4-Hydroxy-5-phenyltetrahydro-1,3-oxazin-2-one ⇌ NADH + H+ + 5-Phenyl-1,3-oxazinane-2,4-dione | cytosol | 1.1.1.1 | 1590_._262_._peg_._1076 or 1590_._262_._peg_._1648 or 1590_._262_._peg_._381 or 1590_._262_._peg_._540 or 1590_._262_._peg_._71 | -
alcophosphamide:NAD+ oxidoreductase | NADH + H+ + Aldophosphamide ⇌ NAD + Alcophosphamide | cytosol | 1.1.1.1 | 1590_._262_._peg_._1076 or 1590_._262_._peg_._1648 or 1590_._262_._peg_._381 or 1590_._262_._peg_._540 or 1590_._262_._peg_._71 | -
2-phenyl-1,3-propanediol monocarbamate:NAD+ oxidoreductase | NAD + 2-Phenyl-1,3-propanediol monocarbamate ⇌ NADH + H+ + 3-Carbamoyl-2-phenylpropionaldehyde | cytosol | 1.1.1.1 | 1590_._262_._peg_._1076 or 1590_._262_._peg_._1648 or 1590_._262_._peg_._381 or 1590_._262_._peg_._540 or 1590_._262_._peg_._71 | -

Subsystem: Drug metabolism - cytochrome P450